One subsystem of GCA_000024945.1 (dienerlab/2026_strain_course), a genome-scale metabolic model of an organism or community that the file does not name: 3 reactions and 1 gene.

1. 3-oxoadipate:NAD+ oxidoreductase, EC 1.3.1.32
   H+ + NADH + Maleylacetate -> NAD + 3-Oxoadipate  (cytosol)
   Genes: CP001820_1_1384
   KEGG R02988; MetaNetX MNXR107871

2. 3-oxoadipate:NADP+ oxidoreductase, EC 1.3.1.32
   H+ + NADPH + Maleylacetate -> NADP + 3-Oxoadipate  (cytosol)
   Genes: CP001820_1_1384
   KEGG R02989; MetaNetX MNXR107872

3. maleylacetate reductase, EC 1.3.1.32
   H+ + NADH + 5-Methylmaleylacetate -> NAD + 2-Methyl-3-oxoadipate  (cytosol)
   Genes: CP001820_1_1384

Subsystem: 3-chlorocatechol degradation II (ortho)